One subsystem of Achromobacter xylosoxidans JMCD_G1432 (cristalzucsd/Achromobacter_xylosoxidans), a genome-scale metabolic model of Achromobacter xylosoxidans: 19 reactions and 24 genes.
The model file names no subsystems; reactions are grouped by the subsystem or pathway that their identifiers have in BiGG, VMH, KEGG or MetaCyc, so a group may be only a fragment of its pathway.

- D-Fructose 1,6-bisphosphate + H2O → Phosphate + D-Fructose 6-phosphate in the cytoplasm. Fructose-bisphosphatase (EC 3.1.3.11), encoded by fig|222.466.peg.6356.
- D-Glucose 6-phosphate ⇌ D-Fructose 6-phosphate in the cytoplasm. Glucose-6-phosphate isomerase (EC 5.3.1.9), encoded by fig|222.466.peg.3236 or fig|222.466.peg.1966.
- D-Fructose 6-phosphate ⇌ Glyceraldehyde 3-phosphate + Dihydroxyacetone in the cytoplasm. Fructose 6-phosphate aldolase (EC 4.1.2), encoded by fig|222.466.peg.3993.
- D-Fructose 1,6-bisphosphate ⇌ Dihydroxyacetone phosphate + Glyceraldehyde 3-phosphate in the cytoplasm. Fructose-bisphosphate aldolase (EC 4.1.2.13), encoded by fig|222.466.peg.2595.
- Dihydroxyacetone phosphate ⇌ Glyceraldehyde 3-phosphate in the cytoplasm. Triose-phosphate isomerase (EC 5.3.1.1), encoded by fig|222.466.peg.7022.
- NAD+ + Glyceraldehyde 3-phosphate + Phosphate ⇌ 3-Phospho-D-glyceroyl phosphate + H+ + NADH in the cytoplasm. Glyceraldehyde-3-phosphate dehydrogenase (EC 1.2.1.12, 1.2.1.59), encoded by fig|222.466.peg.2537.
- 3-Phospho-D-glycerate + ATP ⇌ 3-Phospho-D-glyceroyl phosphate + ADP in the cytoplasm. Phosphoglycerate kinase (EC 2.7.2.3), encoded by fig|222.466.peg.2539.
- H+ + ATP + D-Glucose 1-phosphate → ADPglucose + Diphosphate in the cytoplasm. Glucose-1-phosphate adenylyltransferase (EC 2.7.7.27), no gene assigned.
- ADPglucose → H+ + ADP + Glycogen in the cytoplasm. Glycogen synthase (ADPGlc) (EC 2.4.1.21), encoded by fig|222.466.peg.3380.
- Glycogen → Branching glycogen in the cytoplasm. 1,4-alpha-glucan branching enzyme (glycogen -> bglycogen) (EC 2.4.1.18), encoded by fig|222.466.peg.3376.
- Branching glycogen → Glycogen in the cytoplasm. Glycogen debranching enzyme (bglycogen -> glycogen) (EC 2.4.1.18), encoded by fig|222.466.peg.3376.
- D-Glucose 1-phosphate + H2O → Phosphate + D-Glucose in the cytoplasm. Glucose-1-phosphatase (EC 3.1.3.10), no gene assigned.
- D-Glycerate 2-phosphate ⇌ Phosphoenolpyruvate + H2O in the cytoplasm. Enolase (EC 4.2.1.11), encoded by fig|222.466.peg.6698 or fig|222.466.peg.4387.
- Phosphoenolpyruvate + H+ + ADP → ATP + Pyruvate in the cytoplasm. Pyruvate kinase (EC 2.7.1.40), encoded by fig|222.466.peg.7355.
- ATP + H2O + Pyruvate → Phosphoenolpyruvate + 2 H+ + Phosphate + AMP in the cytoplasm. Phosphoenolpyruvate synthase (EC 2.7.9.2), encoded by fig|222.466.peg.5394 or fig|222.466.peg.5901 or fig|222.466.peg.5577.
- NAD+ + Pyruvate + CoA → Acetyl-CoA + NADH + CO2 in the cytoplasm. Pyruvate dehydrogenase (EC 1.8.1.4, 1.2.1.51, 1.2.4.1, 2.3.1.12), encoded by (fig|222.466.peg.6663 or fig|222.466.peg.5788 or fig|222.466.peg.5788 or fig|222.466.peg.5511 or fig|222.466.peg.5511) and fig|222.466.peg.5510 and fig|222.466.peg.5508 and fig|222.466.peg.1581.
- H2O + D-Glucose 6-phosphate → Phosphate + D-Glucose in the cytoplasm. Glucose-6-phosphate phosphatase (EC 3.1.3.9, 3.1.3.58), encoded by fig|222.466.peg.4475.
- H2O + D-Glucose 1-phosphate → D-Glucose + Phosphate in the periplasm. Glucose-1-phosphatase (EC 3.1.3.10), no gene assigned.
- D-Glycerate 2-phosphate ⇌ 3-Phospho-D-glycerate in the cytoplasm. Phosphoglycerate mutase (EC 5.4.2.1, 5.4.2.11, 5.4.2.12), encoded by fig|222.466.peg.1465.

Subsystem: Glycolysis / Gluconeogenesis